v4.1.2 (JBiaggi/GECKO): Selenocompound metabolism
Organism: Yarrowia lipolytica
16 reactions and 11 genes.

1. methionyl-tRNA synthetase (y000730), EC 6.1.1.10
   0.676389 prot_Q6CAE1 [cytoplasm] + ATP [mitochondrion] + L-methionine [mitochondrion] + tRNA(Met), mitchondrial [mitochondrion] → AMP [mitochondrion] + diphosphate [mitochondrion] + Met-tRNA(Met) [mitochondrion]
   Genes: YALI0D03619g
   Evidence: PMID 2645139
   KEGG R03659
   Note: Reaction included due to orthology and bidirectional BLAST with S. cerevisiae gene, added by getModelFromHomology

2. sulfate adenylyltransferase (y001025), EC 2.7.7.4
   0.728985 prot_Q6CFD2 + ATP + H+ + sulphate → 5'-adenylyl sulfate + diphosphate  (cytoplasm)
   Genes: YALI0B08184g
   Evidence: PMID 197388
   KEGG R00529
   Note: Reaction included due to orthology and bidirectional BLAST with S. cerevisiae gene, added by getModelFromHomology

3. thioredoxin reductase (NADPH) (y001038), EC 1.8.1.9
   0.202903 prot_Q6C5B6 + 0.285652 prot_Q6C7L4 + H+ + NADPH + TRX1 disulphide → NADP(+) + TRX1  (cytoplasm)
   Genes: YALI0D27126g and YALI0E19448g
   KEGG R02016
   Note: Reaction included due to orthology and bidirectional BLAST with S. cerevisiae gene, added by getModelFromHomology, manual curated grRules

4. thioredoxin reductase (NADPH) (y001039_EXP_1), EC 1.8.1.7, 1.8.1.9
   0.0945612 prot_Q6C399 [cytoplasm] + 0.285652 prot_Q6C7L4 [cytoplasm] + H+ [mitochondrion] + NADPH [mitochondrion] + TRX1 disulphide [mitochondrion] → NADP(+) [mitochondrion] + TRX1 [mitochondrion]
   Genes: YALI0F01496g and YALI0D27126g
   Evidence: PMID 15701801
   KEGG R02016
   Note: Reaction included due to orthology and bidirectional BLAST with S. cerevisiae gene, added by getModelFromHomology, manual curated grRules

5. thioredoxin reductase (NADPH) (y001039_EXP_2), EC 1.8.1.7, 1.8.1.9
   0.00349877 prot_Q6C399 [cytoplasm] + 0.015834 prot_Q6C5H4 [cytoplasm] + H+ [mitochondrion] + NADPH [mitochondrion] + TRX1 disulphide [mitochondrion] → NADP(+) [mitochondrion] + TRX1 [mitochondrion]
   Genes: YALI0F01496g and YALI0E18029g
   Evidence: PMID 15701801
   KEGG R02016
   Note: Reaction included due to orthology and bidirectional BLAST with S. cerevisiae gene, added by getModelFromHomology, manual curated grRules

6. 5-methyltetrahydropteroyltriglutamate-homocysteine S-methyltransferase (y000085), EC 2.1.1.14
   52.9574 prot_Q6C638 + 5-methyltetrahydropteroyltri-L-glutamic acid + L-homocysteine → L-methionine + tetrahydropteroyltri-L-glutamic acid  (cytoplasm)
   Genes: YALI0E12683g
   Evidence: PMID 3542720
   KEGG R04405
   Note: Reaction included due to orthology and bidirectional BLAST with S. cerevisiae gene, added by getModelFromHomology

7. methionyl-tRNA synthetase (y000729), EC 6.1.1.10
   0.927844 prot_Q6BZY8 + ATP + L-methionine + tRNA(Met) → AMP + diphosphate + Met-tRNA(Met)  (cytoplasm)
   Genes: YALI0F29843g
   Evidence: PMID 6304034
   KEGG R03659
   Note: Reaction included due to orthology and bidirectional BLAST with S. cerevisiae gene, added by getModelFromHomology

8. cystathionine b-lyase (y000308), EC 4.4.1.8
   0.0953293 prot_Q6CAR4 + H2O + L-cystathionine → ammonium + L-homocysteine + pyruvate  (cytoplasm)
   Genes: YALI0D00605g
   Evidence: PMID 10922376
   Note: Reaction included due to orthology and bidirectional BLAST with S. cerevisiae gene, added by getModelFromHomology

9. methionine synthase (y000727), EC 2.1.1.14
   0.0166836 prot_Q6C638 + 5-methyltetrahydrofolate + L-homocysteine → H+ + L-methionine + THF  (cytoplasm)
   Genes: YALI0E12683g
   Evidence: PMID 16083849
   KEGG R00946
   Note: Reaction included due to orthology and bidirectional BLAST with S. cerevisiae gene, added by getModelFromHomology

10. cystathionine g-lyase (y000310_EXP_1), EC 4.4.1.1
   0.0953293 prot_Q6CAR4 + H2O + L-cystathionine → 2-oxobutanoate + ammonium + L-cysteine  (cytoplasm)
   Genes: YALI0D00605g
   Evidence: PMID 1577698

11. cystathionine gamma-synthase (y000311), EC 2.5.1.48
   0.141781 prot_Q6C8S4 + L-cysteine + O-acetyl-L-homoserine → acetate + H+ + L-cystathionine  (cytoplasm)
   Genes: YALI0D17402g
   Evidence: PMID 10821189
   KEGG R03217
   Note: Reaction included due to orthology and bidirectional BLAST with S. cerevisiae gene, added by getModelFromHomology

12. cystathionine g-lyase (y000310_EXP_2), EC 4.4.1.1
   6.40393 prot_Q6C2Q9 + H2O + L-cystathionine → 2-oxobutanoate + ammonium + L-cysteine  (cytoplasm)
   Genes: YALI0F05874g
   Evidence: PMID 1577698

13. O-succinylhomoserine lyase (L-cysteine) (y000815_EXP_1), EC 4.4.1.1
   0.0953293 prot_Q6CAR4 + L-cysteine + O-succinyl-L-homoserine → H+ + L-cystathionine + succinate  (cytoplasm)
   Genes: YALI0D00605g
   Evidence: PMID 8511969
   KEGG R03260

14. O-succinylhomoserine lyase (L-cysteine) (reversible) (y000815_REV_EXP_1), EC 4.4.1.1
   0.0953293 prot_Q6CAR4 + H+ + L-cystathionine + succinate → L-cysteine + O-succinyl-L-homoserine  (cytoplasm)
   Genes: YALI0D00605g
   Evidence: PMID 8511969
   KEGG R03260

15. O-succinylhomoserine lyase (L-cysteine) (y000815_EXP_2), EC 4.4.1.1
   77.2741 prot_Q6C2Q9 + L-cysteine + O-succinyl-L-homoserine → H+ + L-cystathionine + succinate  (cytoplasm)
   Genes: YALI0F05874g
   Evidence: PMID 8511969
   KEGG R03260

16. O-succinylhomoserine lyase (L-cysteine) (reversible) (y000815_REV_EXP_2), EC 4.4.1.1
   6.40393 prot_Q6C2Q9 + H+ + L-cystathionine + succinate → L-cysteine + O-succinyl-L-homoserine  (cytoplasm)
   Genes: YALI0F05874g
   Evidence: PMID 8511969
   KEGG R03260